Alanine, aspartate and glutamate metabolism in Faecalibacterium prausnitzii
Subsystem of . (ModelSEED/MicrobiomeNotebooks), a genome-scale metabolic model of Faecalibacterium prausnitzii. It holds 14 reactions and 21 genes.
The model file names no subsystems; reactions are grouped by the subsystem or pathway that their identifiers have in BiGG, VMH, KEGG or MetaCyc, so a group may be only a fragment of its pathway.

1. Carbon-dioxide:ammonia ligase (ADP-forming,carbamate-phosphorylating), EC 6.3.4.16, 6.3.4.16-
   H2O + 2 ATP + CO2 + NH3 => 2 ADP + Phosphate + 3 H+ + Carbamoylphosphate  (cytosol)
   Genes: FNMBCG_08175

2. L-Alanine:glyoxylate aminotransferase, EC 2.6.1.44
   L-Alanine + Glyoxalate => Pyruvate + Glycine  (cytosol)

3. (S)-1-pyrroline-5-carboxylate:NAD+ oxidoreductase, EC 1.5.1.12
   2 H2O + NAD + 1-Pyrroline-5-carboxylate => NADH + L-Glutamate + H+  (cytosol)

4. L-glutamine:D-fructose-6-phosphate isomerase (deaminating), EC 2.6.1.16
   L-Glutamine + D-fructose-6-phosphate <=> L-Glutamate + D-Glucosamine phosphate  (cytosol)
   Genes: FNMBCG_05045

5. L-Glutamate:ammonia ligase (ADP-forming), EC 6.3.1.2
   ATP + NH3 + L-Glutamate => ADP + Phosphate + L-Glutamine + H+  (cytosol)
   Genes: FNMBCG_08160 or FNMBCG_08165 or FNMBCG_08160

6. L-aspartate:L-glutamine amido-ligase (AMP-forming), EC 6.3.5.4
   H2O + ATP + L-Aspartate + L-Glutamine => PPi + AMP + L-Glutamate + 2 H+ + L-Asparagine  (cytosol)
   Genes: FNMBCG_04460

7. L-Glutamate:NADP+ oxidoreductase (deaminating), EC 1.4.1.3, 1.4.1.4
   H2O + NADP + L-Glutamate <=> NADPH + NH3 + 2-Oxoglutarate + H+  (cytosol)
   Genes: FNMBCG_06100 or FNMBCG_06085 or FNMBCG_01515 or FNMBCG_06090

8. L-Aspartate:2-oxoglutarate aminotransferase, EC 2.6.1.1
   2-Oxoglutarate + L-Aspartate <=> L-Glutamate + Oxaloacetate  (cytosol)
   Genes: FNMBCG_00920 or FNMBCG_01255 or FNMBCG_03600 or FNMBCG_11240 or FNMBCG_13885 or FNMBCG_01255

9. L-Glutamate:NADP+ oxidoreductase (transaminating), EC 1.4.1.13
   NADP + 2 L-Glutamate <=> NADPH + 2-Oxoglutarate + L-Glutamine + H+  (cytosol)
   Genes: FNMBCG_06085 and (FNMBCG_01515 or FNMBCG_06090)

10. L-Glutamine amidohydrolase, EC 3.5.1.2, 3.5.1.38, 6.3.5.4
   H2O + L-Glutamine => NH3 + L-Glutamate  (cytosol)
   Genes: FNMBCG_02795 and FNMBCG_10655 and FNMBCG_02790

11. L-Asparagine amidohydrolase, EC 3.5.1.1, 3.5.1.38
   H2O + L-Asparagine => NH3 + L-Aspartate  (cytosol)
   Genes: FNMBCG_14510

12. L-Aspartate:ammonia ligase (AMP-forming), EC 6.3.1.1, 6.3.5.4
   ATP + NH3 + L-Aspartate => PPi + AMP + 2 H+ + L-Asparagine  (cytosol)
   Genes: FNMBCG_13125

13. L-Citrulline:L-aspartate ligase (AMP-forming), EC 6.3.4.5
   ATP + L-Aspartate + Citrulline => PPi + AMP + 2 H+ + L-Argininosuccinate  (cytosol)
   Genes: FNMBCG_00330

14. 2-(Nomega-L-arginino)succinate arginine-lyase (fumarate-forming), EC 4.3.2.1
   L-Argininosuccinate <=> L-Arginine + Fumarate  (cytosol)
   Genes: FNMBCG_00335